One subsystem of AGORA2 Escherichia coli KTE29, a genome-scale metabolic model of Escherichia coli KTE29, version 2.01: 4 reactions and 6 genes.

1. Adenine Phosphoribosyltransferase, EC 2.4.2.7, 2.4.2.8
   Adenine + 5-Phospho-alpha-D-ribose 1-diphosphate => AMP + Diphosphate  (cytosol)
   Genes: WP_000127356.1 or WEQ_RS20225
   Rhea 16612; KEGG R00190; MetaNetX MNXR95482

2. Guanine Phosphoribosyltransferase, EC 2.4.2.22, 2.4.2.7, 2.4.2.8
   Guanine + 5-Phospho-alpha-D-ribose 1-diphosphate => GMP + Diphosphate  (cytosol)
   Genes: WEQ_RS00380 or WEQ_RS21390
   Rhea 25427; KEGG R01229; MetaNetX MNXR100409

3. Hypoxanthine Phosphoribosyltransferase (Hypoxanthine), EC 2.4.2.8
   Hypoxanthine + 5-Phospho-alpha-D-ribose 1-diphosphate => IMP + Diphosphate  (cytosol)
   Genes: WEQ_RS00380
   Rhea 17976; KEGG R01132; MetaNetX MNXR100752

4. uracil phosphoribosyltransferase, EC 2.4.2.9
   5-Phospho-alpha-D-ribose 1-diphosphate + uracil => Diphosphate + UMP  (cytosol)
   Genes: (WEQ_RS10335 or WP_001295473.1) and unknown gene
   KEGG R00966; MetaNetX MNXR105142

Genes: WP_000127356.1, WEQ_RS20225, WEQ_RS00380, WEQ_RS21390, WEQ_RS10335, WP_001295473.1

Subsystem: Nucleotide salvage pathway